One subsystem of EMBL GEMs Lactobacillus plantarum WCFS1, a genome-scale metabolic model of Lactobacillus plantarum WCFS1: 3 reactions and 3 genes.
The model file names no subsystems; reactions are grouped by the subsystem or pathway that their identifiers have in BiGG, VMH, KEGG or MetaCyc, so a group may be only a fragment of its pathway.

reaction | equation | compartment | EC | gene rule | PMID
Glutamine synthetase | ATP + L-Glutamate + Ammonium -> ADP + L-Glutamine + H+ + Phosphate | cytosol | 6.3.1.2 | YP_004889412.1 | -
Glutamate Decarboxylase | L-Glutamate + H+ -> 4-Aminobutanoate + CO2 | cytosol | 4.1.1.15 | YP_004890915.1 | -
Glutamate dehydrogenase (NADP) | L-Glutamate + H2O + NADP+ <-> 2-Oxoglutarate + H+ + NADPH + Ammonium | cytosol | 1.4.1.4 | YP_004889072.1 | -

Genes: YP_004889412.1, YP_004890915.1, YP_004889072.1

Subsystem: Glutamate metabolism